199.248 (emmamglass/ProbioticsAndWomensHealth): Porphyrin and chlorophyll metabolism
Organism: Campylobacter concisus
12 reactions and 16 genes.
The model file names no subsystems; reactions are grouped by the subsystem or pathway that their identifiers have in BiGG, VMH, KEGG or MetaCyc, so a group may be only a fragment of its pathway.
The model names genes by KEGG entries, such as fpra:CG447_11805. These are probably homologs, not this organism's own genes.

reaction | equation | compartment | EC | gene rule | PMID
S-Adenosyl-L-Methionine:Cobalt-Precorrin-5B (C1)-Methyltransferase | Cobalt-precorrin 5B + S-Adenosyl-L-methionine ⇌ Cobalt-precorrin 6 + S-Adenosyl-homocysteine + H+ | cytosol | 2.1.1.195 | fpra:CG447_11805 or fpr:FP2_02770 or fpa:FPR_29210 or pth:PTH_0951 | -
(S)-4-Amino-5-oxopentanoate 4,5-aminomutase | L-Glutamate1-semialdehyde ⇌ 5-Aminolevulinate | cytosol | 5.4.3.8 | ccoc:CCON33237_0597 | -
5-Aminolevulinate hydro-lyase(adding 5-aminolevulinate and | 2 5-Aminolevulinate → 2 H2O + H+ + Porphobilinogen | cytosol | 4.2.1.24 | ccoc:CCON33237_0662 | -
(4-[2-carboxyethyl]-3-[carboxymethyl]pyrrol-2-yl)methyltransferase (hydrolysing) | 4 Porphobilinogen + H2O → Hydroxymethylbilane + 4 NH3 | cytosol | 2.5.1.61, 4.3.1.8 | ccoc:CCON33237_0799 | -
Hydroxymethylbilane hydro-lyase(cyclizing) | Hydroxymethylbilane ⇌ UroporphyrinogenIII + H2O | cytosol | 4.2.1.75 | ccoc:CCON33237_1413 | -
Uroporphyrinogen Iii Decarboxylase | 4 H+ + UroporphyrinogenIII → 4 CO2 + CoproporphyrinogenIII | cytosol | 4.1.1.37 | ccoc:CCON33237_0847 | -
Coproporphyrinogen-Iii:S-Adenosyl-L-Methionine Oxidoreductase(Decarboxylating) | CoproporphyrinogenIII + 2 S-Adenosyl-L-methionine ⇌ ProtoporphyrinogenIX + 2 5'-Deoxyadenosine + 2 CO2 + 2 L-Methionine | cytosol | 1.3.98.3, 1.3.99.22 | ccoc:CCON33237_1319 or ccoh:SAMEA4530647_0698 or ccoc:CCON33237_0665 | -
adenosylcobyric acid synthase (glutamine-hydrolysing) | Adenosyl cobyrinate diamide + 4 H2O + 4 ATP + 4 L-Glutamine ⇌ Adenosylcobyric acid + 4 ADP + 4 Phosphate + 4 L-Glutamate + 4 H+ | cytosol | 6.3.5.10 | dvn:HQ394_03735 | -
RXN-10642 | UroporphyrinogenI + 4 H+ → CoproporphyrinogenI + 4 CO2 | cytosol | 4.1.1.37 | ccoc:CCON33237_0847 | -
FCLT | Protoporphyrin + Fe2+ ⇌ Heme + 2 H+ | cytosol | 4.99.1.1 | ccoc:CCON33237_1236 | -
CobT | Dimethylbenzimidazole + Nicotinate ribonucleotide ⇌ alpha-Ribazole 5'-phosphate + H+ + Niacin | cytosol | 2.4.2.21 | haxi:HAALTHF_42550n | -
Anaerobic Cobalt Chelatase | Co2+ + Sirohydrochlorin ⇌ Cobalt-precorrin 2 + 2 H+ | cytosol | 4.99.1.3 | kal:KALB_1452 | -